One subsystem of EMBL GEMs Corynebacterium jeikeium K411, a genome-scale metabolic model of Corynebacterium jeikeium K411: 3 reactions and 2 genes.
The model file names no subsystems; reactions are grouped by the subsystem or pathway that their identifiers have in BiGG, VMH, KEGG or MetaCyc, so a group may be only a fragment of its pathway.

1. Galactose 1 phosphate uridylyltransferase, EC 2.7.7.64
   Alpha-D-Galactose 1-phosphate + H+ + UTP ⇌ Diphosphate + UDPgalactose  (cytosol)
   Genes: WP_011273002.1 or WP_011273407.1

2. Beta-glucuronidase (tryptophanyl)
   H2O + Tryptophanyl-beta-D-glucuronide → D-Glucuronate + H+ + L-Tryptophan  (cytosol)

3. Glucuronosyltransferase (tryptophanyl)
   L-Tryptophan + UDP-D-glucuronate ⇌ UDP + Tryptophanyl-beta-D-glucuronide  (cytosol)

Genes: WP_011273002.1, WP_011273407.1

Subsystem: Galactose metabolism